A KEGG organism pathway
Organism: Mycobacterium intracellulare subsp. intracellulare (Prokaryotes > Bacteria > Actinomycetota > Mycobacterium)
Genes are placed on KEGG's reference pathway by orthology. The organism may not use every step.

[Reaction sequence 1]
Step 1: L-Glutamate => 4-Aminobutanoate. L-Glutamate <=> 4-Aminobutanoate + CO2 (R00261, EC 4.1.1.15). Catalysed by glutamate decarboxylase: MIP_06405.
Step 2: 4-Aminobutanoate <=> Succinate semialdehyde. 4-Aminobutanoate + 2-Oxoglutarate <=> Succinate semialdehyde + L-Glutamate (R01648, EC 2.6.1.19). Catalysed by 4-aminobutyrate aminotransferase / (S)-3-amino-2-methylpropionate transaminase / 5-aminovalerate transaminase: MIP_04971.
Step 3: Succinate semialdehyde => Succinate. Succinate semialdehyde + NAD+ + H2O <=> Succinate + NADH + H+ (R00713, EC 1.2.1.16). Catalysed by succinate-semialdehyde dehydrogenase / glutarate-semialdehyde dehydrogenase: MIP_07331, MIP_04108. Alternatively: Succinate semialdehyde + NADP+ + H2O <=> Succinate + NADPH + H+ (R00714, EC 1.2.1.16, 1.2.1.79). Catalysed by succinate-semialdehyde dehydrogenase / glutarate-semialdehyde dehydrogenase: MIP_07331, MIP_04108.

[Further reactions]
- L-Glutamate <=> Ammonia + 2-Oxoglutarate. L-Glutamate + NAD+ + H2O <=> 2-Oxoglutarate + Ammonia + NADH + H+ (R00243, EC 1.4.1.2). Catalysed by glutamate dehydrogenase: MIP_02479.
- L-Glutamate <=> Ammonia + 2-Oxoglutarate. L-Glutamate + NADP+ + H2O <=> 2-Oxoglutarate + Ammonia + NADPH + H+ (R00248, EC 1.4.1.13). Catalysed by glutamate synthase (NADPH) large chain: MIP_00459; glutamate synthase (NADPH) small chain: MIP_00460.
- L-Glutamine + 2-Oxoglutarate => L-Glutamate. 2 L-Glutamate + NADP+ <=> L-Glutamine + 2-Oxoglutarate + NADPH + H+ (R00114, EC 1.4.1.13). Catalysed by glutamate synthase (NADPH) large chain: MIP_00459; glutamate synthase (NADPH) small chain: MIP_00460.
- L-Glutamate => L-Glutamine. ATP + L-Glutamate + Ammonia <=> ADP + Orthophosphate + L-Glutamine (R00253, EC 6.3.1.2). Catalysed by glutamine synthetase: MIP_04020, MIP_03125, MIP_03139, MIP_05364.
- L-Glutamine => Ammonia + L-Glutamate. L-Glutamine + H2O <=> L-Glutamate + Ammonia (R00256, EC 3.5.1.2, 6.3.5.5). Catalysed by carbamoyl-phosphate synthase large subunit: MIP_04855; carbamoyl-phosphate synthase small subunit: MIP_04856; phosphoribosylformylglycinamidine synthase subunit PurQ / glutaminase: MIP_01124.
- L-Glutamine => Carbamoyl phosphate. 2 ATP + L-Glutamine + HCO3- + H2O <=> 2 ADP + Orthophosphate + L-Glutamate + Carbamoyl phosphate (R00575, EC 6.3.5.5). Catalysed by carbamoyl-phosphate synthase large subunit: MIP_04855; carbamoyl-phosphate synthase small subunit: MIP_04856.
- L-Glutamine => D-Glucosamine 6-phosphate. L-Glutamine + D-Fructose 6-phosphate <=> L-Glutamate + D-Glucosamine 6-phosphate (R00768, EC 2.6.1.16). Catalysed by glutamine---fructose-6-phosphate transaminase (isomerizing): MIP_06412.
- L-Glutamine => 5-Phosphoribosylamine. 5-Phosphoribosylamine + Diphosphate + L-Glutamate <=> L-Glutamine + 5-Phospho-alpha-D-ribose 1-diphosphate + H2O (R01072, EC 2.4.2.14). Catalysed by amidophosphoribosyltransferase: MIP_01156.
- (S)-1-Pyrroline-5-carboxylate <=> L-Glutamate. (S)-1-Pyrroline-5-carboxylate + NAD+ + 2 H2O <=> L-Glutamate + NADH + H+ (R00707, EC 1.2.1.88). Catalysed by 1-pyrroline-5-carboxylate dehydrogenase: MIP_01978.
- (S)-1-Pyrroline-5-carboxylate <=> L-Glutamate. (S)-1-Pyrroline-5-carboxylate + NADP+ + 2 H2O <=> L-Glutamate + NADPH + H+ (R00708, EC 1.2.1.88). Catalysed by 1-pyrroline-5-carboxylate dehydrogenase: MIP_01978.
- L-Alanine <=> Pyruvate. L-Alanine + 2-Oxoglutarate <=> Pyruvate + L-Glutamate (R00258, EC 2.6.1.2). Catalysed by alanine-synthesizing transaminase: MIP_07145.
- Pyruvate => L-Alanine. L-Alanine + NAD+ + H2O <=> Pyruvate + Ammonia + NADH + H+ (R00396, EC 1.4.1.1). Catalysed by alanine dehydrogenase: MIP_05268.
- L-Aspartate => Oxaloacetate. L-Aspartate + H2O + Oxygen <=> Oxaloacetate + Ammonia + Hydrogen peroxide (R00357, EC 1.4.3.16). Catalysed by L-aspartate oxidase: MIP_04481.
- L-Asparagine => L-Aspartate. L-Asparagine + H2O <=> L-Aspartate + Ammonia (R00485, EC 3.5.1.1). Catalysed by L-asparaginase: MIP_04548.
- L-Aspartate <=> L-Asparagine. ATP + L-Aspartate + L-Glutamine + H2O <=> AMP + Diphosphate + L-Asparagine + L-Glutamate (R00578, EC 6.3.5.4). Catalysed by asparagine synthase (glutamine-hydrolysing): MIP_04081, MIP_03169.
- L-Aspartate => N6-(1,2-Dicarboxyethyl)-AMP. GTP + IMP + L-Aspartate <=> GDP + Orthophosphate + N6-(1,2-Dicarboxyethyl)-AMP (R01135, EC 6.3.4.4). Catalysed by adenylosuccinate synthase: MIP_07093.
- N6-(1,2-Dicarboxyethyl)-AMP => Fumarate. N6-(1,2-Dicarboxyethyl)-AMP <=> Fumarate + AMP (R01083, EC 4.3.2.2). Catalysed by adenylosuccinate lyase: MIP_01107.
- L-Aspartate => N-Carbamoyl-L-aspartate. Carbamoyl phosphate + L-Aspartate <=> Orthophosphate + N-Carbamoyl-L-aspartate (R01397, EC 2.1.3.2). Catalysed by aspartate carbamoyltransferase catalytic subunit: MIP_04860.
- L-Aspartate => N-(L-Arginino)succinate. ATP + L-Citrulline + L-Aspartate <=> AMP + Diphosphate + N-(L-Arginino)succinate (R01954, EC 6.3.4.5). Catalysed by argininosuccinate synthase: MIP_04342.
- N-(L-Arginino)succinate => Fumarate. N-(L-Arginino)succinate <=> Fumarate + L-Arginine (R01086, EC 4.3.2.1). Catalysed by argininosuccinate lyase: MIP_04341.

The pathway described above: Alanine, aspartate and glutamate metabolism - Mycobacterium intracellulare subsp. intracellulare
KEGG pathway mid00250
Class: Metabolism > Amino acid metabolism

[Modules complete in this genome]
- GABA (gamma-Aminobutyrate) shunt (M00027)
